Cardiolipin Biosynthesis CL(i-14:0/i-12:0/a-17:0/i-12:0) (SMP0061707, PW062659)

Organism: Homo sapiens
Category: Metabolite Pathway / Disease

Reactions and transport:
1. NADH + Dihydroxyacetone phosphate + Hydrogen Ion => NAD + Glycerol 3-phosphate; catalyst: Glycerol-3-phosphate dehydrogenase [NAD(+)], cytoplasmic (GPD1)
2. Isotetradecanoyl-CoA + Glycerol 3-phosphate => Coenzyme A + LPA(i-14:0/0:0); catalyst: Glycerol-3-phosphate acyltransferase 1, mitochondrial (GPAM)
3. LPA(i-14:0/0:0) + Isododecanoyl-CoA => Coenzyme A + PA(i-14:0/i-12:0); catalyst: 1-acyl-sn-glycerol-3-phosphate acyltransferase epsilon (AGPAT5)
4. PA(i-14:0/i-12:0) + Cytidine triphosphate => CDP-DG(i-14:0/i-12:0) + Pyrophosphate; catalyst: Phosphatidate cytidylyltransferase 2 (CDS2); EC 2.7.7.41
5. CDP-DG(i-14:0/i-12:0) + Glycerol 3-phosphate => Cytidine monophosphate + PGP(i-14:0/i-12:0); catalyst: CDP-diacylglycerol--glycerol-3-phosphate 3-phosphatidyltransferase, mitochondrial (PGS1); EC 2.7.8.5
6. Water + PGP(i-14:0/i-12:0) => PG(i-14:0/i-12:0) + Phosphate; catalyst: Phosphatidylglycerophosphatase and protein-tyrosine phosphatase 1 (PTPMT1)
7. PG(i-14:0/i-12:0) + CDP-DG(a-17:0/i-12:0) => Cytidine monophosphate + CL(i-14:0/i-12:0/a-17:0/i-12:0); catalyst: Cardiolipin synthase (CRLS1)

Linked pathways:
Glycolysis via Dihydroxyacetone phosphate

Proteins:
Phosphatidate cytidylyltransferase 2 (CDS2, O95674); Cardiolipin synthase (CRLS1, Q9UJA2); CDP-diacylglycerol--glycerol-3-phosphate 3-phosphatidyltransferase, mitochondrial (PGS1, Q32NB8); Glycerol-3-phosphate acyltransferase 1, mitochondrial (GPAM, Q9HCL2); Glycerol-3-phosphate dehydrogenase [NAD(+)], cytoplasmic (GPD1, P21695); Phosphatidylglycerophosphatase and protein-tyrosine phosphatase 1 (PTPMT1, Q8WUK0); 1-acyl-sn-glycerol-3-phosphate acyltransferase epsilon (AGPAT5, Q9NUQ2)

Metabolites:
CDP-DG(a-17:0/i-12:0); CDP-DG(i-14:0/i-12:0); CL(i-14:0/i-12:0/a-17:0/i-12:0); Coenzyme A; Cytidine monophosphate; Cytidine triphosphate; Dihydroxyacetone phosphate; Glycerol 3-phosphate; Hydrogen Ion; Isododecanoyl-CoA; Isotetradecanoyl-CoA; LPA(i-14:0/0:0); NAD; NADH; PA(i-14:0/i-12:0); PG(i-14:0/i-12:0); PGP(i-14:0/i-12:0); Phosphate; Pyrophosphate; Water

Description:
Cardiolipin (CL) is an important component of the inner mitochondrial membrane where it constitutes about 20% of the total lipid composition. It is essential for the optimal function of numerous enzymes that are involved in mitochondrial energy metabolism. (Wikipedia) Cardiolipin biosynthesis occurs mainly in the mitochondria, but there also exists an alternative synthesis route for CDP-diacylglycerol that takes place in the endoplasmic reticulum. This second route may supplement this pathway. All membrane-localized enzymes are coloured dark green in the image. First, dihydroxyacetone phosphate (or glycerone phosphate) from glycolysis is used by the cytosolic enzyme glycerol-3-phosphate dehydrogenase [NAD(+)] to synthesize sn-glycerol 3-phosphate. Second, the mitochondrial outer membrane enzyme glycerol-3-phosphate acyltransferase esterifies an acyl-group to the sn-1 position of sn-glycerol 3-phosphate to form 1-acyl-sn-glycerol 3-phosphate (lysophosphatidic acid or LPA). Third, the enzyme 1-acyl-sn-glycerol-3-phosphate acyltransferase converts LPA into phosphatidic acid (PA or 1,2-diacyl-sn-glycerol 3-phosphate) by esterifying an acyl-group to the sn-2 position of the glycerol backbone. PA is then transferred to the inner mitochondrial membrane to continue cardiolipin synthesis. Fourth, magnesium-dependent phosphatidate cytidylyltransferase catalyzes the conversion of PA into CDP-diacylglycerol. Fifth, CDP-diacylglycerol--glycerol-3-phosphate 3-phosphatidyltransferase synthesizes phosphatidylglycerophosphate (PGP). Sixth, phosphatidylglycerophosphatase and protein-tyrosine phosphatase dephosphorylates PGP to form phosphatidylglycerol (PG). Last, cardiolipin synthase catalyzes the synthesis of cardiolipin by transferring a phosphatidyl group from a second CDP-diacylglycerol to PG. It requires a divalent metal cation cofactor. Newly synthesized cardiolipins undergo remodeling, a process carried out by the enzyme tafazzin. A mutated tafazzin gene disrupts this post-synthetic remodeling and causes Barth syndrome (BTHS), an X-linked human disease (PMID: 16973164). BTHS patients seem to lack acyl specificity and consequently, many potential cardiolipin species can exist (PMID: 16226238).

References:
PMID 16678169, PMID 21173190, PMID 22409430, PMID 18238778, PMID 16460752, PMID 24549054, PMID 7772607, PMID 14702039, PMID 17974005